One subsystem of SRR9205537.asm1 (Gibbons-Lab/2021_microbiome_course_data), a genome-scale metabolic model of an organism or community that the file does not name: 8 reactions and 1 gene.
The model file names no subsystems; reactions are grouped by the subsystem or pathway that their identifiers have in BiGG, VMH, KEGG or MetaCyc, so a group may be only a fragment of its pathway.

1. NADH hydratase
   H2O + NADH => (R)-NADHX  (cytosol)
   Genes: k141_37_213 (can also be spontaneous)

2. NADHX epimerase
   Adenosine 5'-(3-{5-[(2S)-5-carbamoyl-2-hydroxy-3,4-dihydropyridin-1-yl]-5-deoxy-?-D-ribofuranosyl} dihydrogen diphosphate) <=> (R)-NADHX  (cytosol)

3. NADH hydratase
   H2O + NADH => Adenosine 5'-(3-{5-[(2S)-5-carbamoyl-2-hydroxy-3,4-dihydropyridin-1-yl]-5-deoxy-?-D-ribofuranosyl} dihydrogen diphosphate)  (cytosol)
   Genes: k141_37_213 (can also be spontaneous)

4. NADHX dehydratase
   ADP + Adenosine 5'-(3-{5-[(2S)-5-carbamoyl-2-hydroxy-3,4-dihydropyridin-1-yl]-5-deoxy-?-D-ribofuranosyl} dihydrogen diphosphate) => AMP + H+ + NADH + Phosphate  (cytosol)

5. NADPH hydratase
   H2O + NADPH => (R)-NADPHX  (cytosol)
   Genes: k141_37_213 (can also be spontaneous)

6. NADPHX epimerase
   (R)-NADPHX <=> (S)-NADPHX  (cytosol)

7. NADPHX dehydratase
   ADP + (S)-NADPHX => AMP + H+ + NADPH + Phosphate  (cytosol)

8. NADPH hydratase
   H2O + NADPH => (S)-NADPHX  (cytosol)
   Genes: k141_37_213 (can also be spontaneous)

Subsystem: Metabolite Repair